One subsystem of Limosilactobacillus_mucosae_MAG_01__testmultiplegenomes.RAST.fbamodel (TheMEMOLab/SalmonMicrobialGenomeAtlas_SMGA), a genome-scale metabolic model of Limosilactobacillus mucosae: 6 reactions and 5 genes.
The model file names no subsystems; reactions are grouped by the subsystem or pathway that their identifiers have in BiGG, VMH, KEGG or MetaCyc, so a group may be only a fragment of its pathway.

- ATP + NAD <=> NADP + ADP + H+ in the cytosol_0. ATP:NAD+ 2'-phosphotransferase (EC 2.7.1.23), encoded by Limosilactobacillus_mucosae_MAG_01__testmultiplegenomes.RAST.CDS.598.
- H2O + NAD => Nicotinamide ribonucleotide + AMP + 2 H+ in the cytosol_0. NAD+ phosphohydrolase (EC 3.6.1.22, 3.6.1.9), encoded by unknown gene.
- H2O + Nicotinamide ribonucleotide <=> NH3 + Nicotinate ribonucleotide in the cytosol_0. Nicotinamide-D-ribonucleotide amidohydrolase (EC 3.5.1.42), encoded by Limosilactobacillus_mucosae_MAG_01__testmultiplegenomes.RAST.CDS.214.
- H2O + Nicotinate ribonucleotide => Phosphate + Nicotinate D-ribonucleoside in the cytosol_0. Nicotinate D-ribonucleotide phosphohydrolase (EC 3.1.3.5), encoded by Limosilactobacillus_mucosae_MAG_01__testmultiplegenomes.RAST.CDS.201 or Limosilactobacillus_mucosae_MAG_01__testmultiplegenomes.RAST.CDS.501.
- ATP + Nicotinate ribonucleotide <=> PPi + Deamido-NAD in the cytosol_0. ATP:nicotinamide-nucleotide adenylyltransferase (EC 2.7.7.1, 2.7.7.18), encoded by Limosilactobacillus_mucosae_MAG_01__testmultiplegenomes.RAST.CDS.462.
- ATP + Nicotinamide ribonucleotide => NAD + PPi in the cytosol_0. ATP:nicotinamide-nucleotide adenylyltransferase (EC 2.7.7.1, 2.7.7.18), encoded by Limosilactobacillus_mucosae_MAG_01__testmultiplegenomes.RAST.CDS.462.

Subsystem: Nicotinate and nicotinamide metabolism